CL_bin_14_pep (JianfengLiu1/Biohydrogen_GEMs_iMeta): Fatty Acid Metabolism
Organism: an organism or community that the file does not name
3 reactions.
The model file names no subsystems; reactions are grouped by the subsystem or pathway that their identifiers have in BiGG, VMH, KEGG or MetaCyc, so a group may be only a fragment of its pathway.

- ATP + 7 CoA + 6 FAD + 6 H2O + 6 NAD+ + Tetradecanoate (n-C14:0) -> 7 Acetyl-CoA + AMP + 6 FADH2 + 6 H+ + 6 NADH + Diphosphate in the cytosol. Fatty acid oxidation (tetradecanoate), no gene assigned. MetaNetX MNXR99245.
- 3 H+ + Hexadecanoate (n-C16:0) + Malonyl CoA + 2 NADPH -> CO2 + CoA + H2O + 2 NADP+ + Octadecanoate (n-C18:0) in the cytosol. Fatty acid synthase  n C180 (EC 2.3.1.85), no gene assigned. MetaNetX MNXR99402.
- ATP + 9 CoA + 8 FAD + 8 H2O + 8 NAD+ + Octadecanoate (n-C18:0) -> 9 Acetyl-CoA + AMP + 8 FADH2 + 8 H+ + 8 NADH + Diphosphate in the cytosol. Fatty acid oxidation (octadecanoate), no gene assigned. MetaNetX MNXR99259.